Cardiolipin Biosynthesis CL(16:0/16:0/22:6(4Z,7Z,10Z,13Z,16Z,19Z)/22:5(7Z,10Z,13Z,16Z,19Z)) (SMP0068502, PW069515)

Organism: Mus musculus
Category: Metabolic

Description
Cardiolipin (CL) is an important component of the inner mitochondrial membrane where it constitutes about 20% of the total lipid composition. It is essential for the optimal function of numerous enzymes that are involved in mitochondrial energy metabolism (Wikipedia). Cardiolipin biosynthesis occurs mainly in the mitochondria, but there also exists an alternative synthesis route for CDP-diacylglycerol that takes place in the endoplasmic reticulum. This second route may supplement this pathway. All membrane-localized enzymes are coloured dark green in the image. First, dihydroxyacetone phosphate (or glycerone phosphate) from glycolysis is used by the cytosolic enzyme glycerol-3-phosphate dehydrogenase [NAD(+)] to synthesize sn-glycerol 3-phosphate. Second, the mitochondrial outer membrane enzyme glycerol-3-phosphate acyltransferase esterifies an acyl-group to the sn-1 position of sn-glycerol 3-phosphate to form 1-acyl-sn-glycerol 3-phosphate (lysophosphatidic acid or LPA). Third, the enzyme 1-acyl-sn-glycerol-3-phosphate acyltransferase converts LPA into phosphatidic acid (PA or 1,2-diacyl-sn-glycerol 3-phosphate) by esterifying an acyl-group to the sn-2 position of the glycerol backbone. PA is then transferred to the inner mitochondrial membrane to continue cardiolipin synthesis. Fourth, magnesium-dependent phosphatidate cytidylyltransferase catalyzes the conversion of PA into CDP-diacylglycerol. Fifth, CDP-diacylglycerol--glycerol-3-phosphate 3-phosphatidyltransferase synthesizes phosphatidylglycerophosphate (PGP). Sixth, phosphatidylglycerophosphatase and protein-tyrosine phosphatase dephosphorylates PGP to form phosphatidylglycerol (PG). Last, cardiolipin synthase catalyzes the synthesis of cardiolipin by transferring a phosphatidyl group from a second CDP-diacylglycerol to PG. It requires a divalent metal cation cofactor.

Reactions
1. NADH + Dihydroxyacetone phosphate + Hydrogen Ion => NAD + Glycerol 3-phosphate; enzyme: Glycerol-3-phosphate dehydrogenase [NAD(+)], cytoplasmic (Gpd1)
2. Palmityl-CoA + Glycerol 3-phosphate => Coenzyme A + LPA(16:0/0:0); enzyme: Glycerol-3-phosphate acyltransferase 1, mitochondrial (Gpam)
3. Palmityl-CoA + LPA(16:0/0:0) => Coenzyme A + PA(16:0/16:0); enzyme: 1-acyl-sn-glycerol-3-phosphate acyltransferase epsilon (Agpat5)
4. Transport: PA(16:0/16:0) [Mitochondrial Outer Membrane] => PA(16:0/16:0) [Mitochondrial Inner Membrane]
5. Cytidine triphosphate + PA(16:0/16:0) => Pyrophosphate + CDP-DG(16:0/16:0); enzyme: Phosphatidate cytidylyltransferase 2 (Cds2); EC 2.7.7.41
6. Glycerol 3-phosphate + CDP-DG(16:0/16:0) => Cytidine monophosphate + PGP(16:0/16:0); enzyme: CDP-diacylglycerol--glycerol-3-phosphate 3-phosphatidyltransferase, mitochondrial (Pgs1); EC 2.7.8.5
7. Water + PGP(16:0/16:0) => PG(16:0/16:0) + Phosphate; enzyme: Phosphatidylglycerophosphatase and protein-tyrosine phosphatase 1 (Ptpmt1)
8. PG(16:0/16:0) + CDP-DG(22:6(4Z,7Z,10Z,13Z,16Z,19Z)/22:5(7Z,10Z,13Z,16Z,19Z)) => Cytidine monophosphate + CL(16:0/16:0/22:6(4Z,7Z,10Z,13Z,16Z,19Z)/22:5(7Z,10Z,13Z,16Z,19Z)); enzyme: Cardiolipin synthase (CMP-forming) (Crls1)

Linked pathways
Glycolysis via Dihydroxyacetone phosphate

Proteins
Glycerol-3-phosphate acyltransferase 1, mitochondrial (Gpam, Q61586); Phosphatidylglycerophosphatase and protein-tyrosine phosphatase 1 (Ptpmt1, Q66GT5); CDP-diacylglycerol--glycerol-3-phosphate 3-phosphatidyltransferase, mitochondrial (Pgs1, Q8BHF7); Phosphatidate cytidylyltransferase 2 (Cds2, Q99L43); 1-acyl-sn-glycerol-3-phosphate acyltransferase epsilon (Agpat5, Q9D1E8); Cardiolipin synthase (CMP-forming) (Crls1, Q80ZM8); Glycerol-3-phosphate dehydrogenase [NAD(+)], cytoplasmic (Gpd1, P13707)

Metabolites
CDP-DG(16:0/16:0); CDP-DG(22:6(4Z,7Z,10Z,13Z,16Z,19Z)/22:5(7Z,10Z,13Z,16Z,19Z)); CL(16:0/16:0/22:6(4Z,7Z,10Z,13Z,16Z,19Z)/22:5(7Z,10Z,13Z,16Z,19Z)); Coenzyme A; Cytidine monophosphate; Cytidine triphosphate; Dihydroxyacetone phosphate; Glycerol 3-phosphate; Hydrogen Ion; LPA(16:0/0:0); NAD; NADH; PA(16:0/16:0); PG(16:0/16:0); PGP(16:0/16:0); Palmityl-CoA; Phosphate; Pyrophosphate; Water